iJO1366b (jarlemag/Metabolic-network-analysis): Reactions with no subsystem
Organism: Escherichia coli str. K-12 substr. MG1655
2 reactions.

reaction | equation | compartment | EC | gene rule | PMID
E. coli biomass objective function (iJO1366) - WT - with 53.95 GAM estimate | 0.000223 10-Formyltetrahydrofolate [cytoplasm] + 0.000223 2-Demethylmenaquinol 8 [cytoplasm] + 2.5e-05 [2Fe-2S] iron-sulfur cluster [cytoplasm] + 0.000248 [4Fe-4S] iron-sulfur cluster [cytoplasm] + 0.000223 5-Methyltetrahydrofolate [cytoplasm] + 0.000279 Acetyl-CoA [cytoplasm] + 0.000223 Adenosylcobalamin [cytoplasm] + 0.499149 L-Alanine [cytoplasm] + 0.000223 S-Adenosyl-L-methionine [cytoplasm] + 0.28742 L-Arginine [cytoplasm] + 0.234232 L-Asparagine [cytoplasm] + 0.234232 L-Aspartate [cytoplasm] + 54.12 ATP [cytoplasm] + 0.000116 bis-molybdopterin guanine dinucleotide [cytoplasm] + 2e-06 Biotin [cytoplasm] + 0.004952 Calcium [cytoplasm] + 0.000223 chorismate [cytoplasm] + 0.004952 Chloride [cytoplasm] + 0.000168 CoA [cytoplasm] + 2.4e-05 Co2+ [cytoplasm] + 0.129799 CTP [cytoplasm] + 0.000674 Cu2+ [cytoplasm] + 0.088988 L-Cysteine [cytoplasm] + 0.024805 dATP [cytoplasm] + 0.025612 dCTP [cytoplasm] + 0.025612 dGTP [cytoplasm] + 0.024805 dTTP [cytoplasm] + 0.000223 Enterochelin [cytoplasm] + 0.000223 FAD [cytoplasm] + 0.006388 Fe2+ [cytoplasm] + 0.007428 Fe3+ [cytoplasm] + 0.255712 L-Glutamine [cytoplasm] + 0.255712 L-Glutamate [cytoplasm] + 0.595297 Glycine [cytoplasm] + 0.154187 Glycogen [cytoplasm] + 0.000223 Reduced glutathione [cytoplasm] + 0.209121 GTP [cytoplasm] + 48.7529 H2O [cytoplasm] + 0.000223 Heme O [cytoplasm] + 0.092056 L-Histidine [cytoplasm] + 0.282306 L-Isoleucine [cytoplasm] + 0.18569 potassium [cytoplasm] + 0.437778 L-Leucine [cytoplasm] + 3e-06 lipoate (protein bound) [cytoplasm] + 0.333448 L-Lysine [cytoplasm] + 3.1e-05 Malonyl-CoA [cytoplasm] + 0.149336 L-Methionine [cytoplasm] + 0.008253 magnesium [cytoplasm] + 0.000223 5,10-Methylenetetrahydrofolate [cytoplasm] + 0.000658 Mn2+ [cytoplasm] + 7e-06 Molybdate [cytoplasm] + 7e-06 molybdopterin cytosine dinucleotide [cytoplasm] + 7e-06 molybdopterin guanine dinucleotide [cytoplasm] + 0.000223 Menaquinol 8 [cytoplasm] + 0.001787 NAD+ [cytoplasm] + 4.5e-05 NADH [cytoplasm] + 0.000112 NADP+ [cytoplasm] + 0.000335 NADPH [cytoplasm] + 0.012379 Ammonium [cytoplasm] + 0.000307 nickel [cytoplasm] + 0.012366 phosphatidylethanolamine (dihexadecanoyl, n-C16:0) [cytoplasm] + 0.009618 phosphatidylethanolamine (dihexadec-9enoyl, n-C16:1) [cytoplasm] + 0.004957 phosphatidylethanolamine (dioctadec-11-enoyl, n-C18:1) [cytoplasm] + 0.005707 Phosphatidylglycerol (dihexadecanoyl, n-C16:0) [cytoplasm] + 0.004439 Phosphatidylglycerol (dihexadec-9-enoyl, n-C16:1) [cytoplasm] + 0.002288 Phosphatidylglycerol (dioctadec-11-enoyl, n-C18:1) [cytoplasm] + 0.180021 L-Phenylalanine [cytoplasm] + 0.000223 Protoheme [cytoplasm] + 0.214798 L-Proline [cytoplasm] + 0.03327 Putrescine [cytoplasm] + 0.000223 Pyridoxal 5'-phosphate [cytoplasm] + 0.000223 Ubiquinol-8 [cytoplasm] + 0.000223 Riboflavin [cytoplasm] + 0.209684 L-Serine [cytoplasm] + 0.000223 Siroheme [cytoplasm] + 0.004126 Sulfate [cytoplasm] + 0.006744 Spermidine [cytoplasm] + 9.8e-05 Succinyl-CoA [cytoplasm] + 0.000223 5,6,7,8-Tetrahydrofolate [cytoplasm] + 0.000223 Thiamine diphosphate [cytoplasm] + 0.246506 L-Threonine [cytoplasm] + 0.055234 L-Tryptophan [cytoplasm] + 0.133993 L-Tyrosine [cytoplasm] + 5.5e-05 Undecaprenyl diphosphate [cytoplasm] + 0.140101 UTP [cytoplasm] + 0.411184 L-Valine [cytoplasm] + 0.000324 Zinc [cytoplasm] + 0.008151 core oligosaccharide lipid A [extracellular] + 0.002944 cardiolipin (tetrahexadecanoyl, n-C16:0) [periplasm] + 0.00229 cardiolipin (tetrahexadec-9-enoyl, n-C16:1) [periplasm] + 0.00118 cardiolipin (tetraoctadec-11-enoyl, n-C18:1) [periplasm] + 0.001345 two linked disacharide tripeptide murein units (uncrosslinked, middle of chain) [periplasm] + 0.000605 two disacharide linked murein units, tripeptide crosslinked tetrapeptide (A2pm->D-ala) (middle of chain) [periplasm] + 0.005381 two linked disacharide tetrapeptide murein units (uncrosslinked, middle of chain) [periplasm] + 0.005448 two disacharide linked murein units, tetrapeptide corsslinked tetrapeptide (A2pm->D-ala) (middle of chain) [periplasm] + 0.000673 three disacharide linked murein units (tetrapeptide crosslinked tetrapeptide (A2pm->D-ala) & tetrapeptide corsslinked tetrapeptide (A2pm->D-ala)) (middle of chain) [periplasm] + 0.031798 phosphatidylethanolamine (dihexadecanoyl, n-C16:0) [periplasm] + 0.024732 phosphatidylethanolamine (dihexadec-9enoyl, n-C16:1) [periplasm] + 0.012747 phosphatidylethanolamine (dioctadec-11-enoyl, n-C18:1) [periplasm] + 0.004892 Phosphatidylglycerol (dihexadecanoyl, n-C16:0) [periplasm] + 0.003805 Phosphatidylglycerol (dihexadec-9-enoyl, n-C16:1) [periplasm] + 0.001961 Phosphatidylglycerol (dioctadec-11-enoyl, n-C18:1) [periplasm] → 53.95 ADP [cytoplasm] + 53.95 H+ [cytoplasm] + 53.9459 Phosphate [cytoplasm] + 0.749831 Diphosphate [cytoplasm] | several | - | - | -
E. coli biomass objective function (iJO1366) - core - with 53.95 GAM estimate | 0.000223 10-Formyltetrahydrofolate [cytoplasm] + 2.6e-05 [2Fe-2S] iron-sulfur cluster [cytoplasm] + 0.000223 2-Octaprenyl-6-hydroxyphenol [cytoplasm] + 0.00026 [4Fe-4S] iron-sulfur cluster [cytoplasm] + 0.513689 L-Alanine [cytoplasm] + 0.000223 S-Adenosyl-L-methionine [cytoplasm] + 0.295792 L-Arginine [cytoplasm] + 0.241055 L-Asparagine [cytoplasm] + 0.241055 L-Aspartate [cytoplasm] + 54.1248 ATP [cytoplasm] + 0.000122 bis-molybdopterin guanine dinucleotide [cytoplasm] + 2e-06 Biotin [cytoplasm] + 0.005205 Calcium [cytoplasm] + 0.005205 Chloride [cytoplasm] + 0.000576 CoA [cytoplasm] + 2.5e-05 Co2+ [cytoplasm] + 0.133508 CTP [cytoplasm] + 0.000709 Cu2+ [cytoplasm] + 0.09158 L-Cysteine [cytoplasm] + 0.026166 dATP [cytoplasm] + 0.027017 dCTP [cytoplasm] + 0.027017 dGTP [cytoplasm] + 0.026166 dTTP [cytoplasm] + 0.000223 FAD [cytoplasm] + 0.006715 Fe2+ [cytoplasm] + 0.007808 Fe3+ [cytoplasm] + 0.26316 L-Glutamine [cytoplasm] + 0.26316 L-Glutamate [cytoplasm] + 0.612638 Glycine [cytoplasm] + 0.215096 GTP [cytoplasm] + 48.6015 H2O [cytoplasm] + 0.094738 L-Histidine [cytoplasm] + 0.290529 L-Isoleucine [cytoplasm] + 0.195193 potassium [cytoplasm] + 0.450531 L-Leucine [cytoplasm] + 0.343161 L-Lysine [cytoplasm] + 0.153686 L-Methionine [cytoplasm] + 0.008675 magnesium [cytoplasm] + 0.000223 5,10-Methylenetetrahydrofolate [cytoplasm] + 0.000691 Mn2+ [cytoplasm] + 7e-06 Molybdate [cytoplasm] + 0.001831 NAD+ [cytoplasm] + 0.000447 NADP+ [cytoplasm] + 0.013013 Ammonium [cytoplasm] + 0.000323 nickel [cytoplasm] + 0.017868 phosphatidylethanolamine (dihexadecanoyl, n-C16:0) [cytoplasm] + 0.054154 phosphatidylethanolamine (dihexadec-9enoyl, n-C16:1) [cytoplasm] + 0.185265 L-Phenylalanine [cytoplasm] + 0.000223 Protoheme [cytoplasm] + 0.221055 L-Proline [cytoplasm] + 0.000223 Pyridoxal 5'-phosphate [cytoplasm] + 0.000223 Riboflavin [cytoplasm] + 0.215792 L-Serine [cytoplasm] + 0.000223 Siroheme [cytoplasm] + 0.004338 Sulfate [cytoplasm] + 0.000223 5,6,7,8-Tetrahydrofolate [cytoplasm] + 0.000223 Thiamine diphosphate [cytoplasm] + 0.253687 L-Threonine [cytoplasm] + 0.056843 L-Tryptophan [cytoplasm] + 0.137896 L-Tyrosine [cytoplasm] + 5.5e-05 Undecaprenyl diphosphate [cytoplasm] + 0.144104 UTP [cytoplasm] + 0.423162 L-Valine [cytoplasm] + 0.000341 Zinc [cytoplasm] + 0.019456 KDO(2)-lipid IV(A) [extracellular] + 0.013894 two disacharide linked murein units, pentapeptide crosslinked tetrapeptide (A2pm->D-ala) (middle of chain) [periplasm] + 0.045946 phosphatidylethanolamine (dihexadecanoyl, n-C16:0) [periplasm] + 0.02106 phosphatidylethanolamine (dihexadec-9enoyl, n-C16:1) [periplasm] → 53.95 ADP [cytoplasm] + 53.95 H+ [cytoplasm] + 53.9457 Phosphate [cytoplasm] + 0.773903 Diphosphate [cytoplasm] | several | - | - | -